Transport, extracellular in Staphylococcus epidermidis VCU120
Subsystem of AGORA2 Staphylococcus epidermidis VCU120, a genome-scale metabolic model of Staphylococcus epidermidis VCU120, version 2.01. It holds 166 reactions and 138 genes.

1. 2-Oxobutanoate transport via proton symport, reversible
   2-Oxobutanoate [extracellular space] + H+ [extracellular space] ⇌ 2-Oxobutanoate [cytosol] + H+ [cytosol]

2. Acetaldehyde Reversible Transport
   Acetaldehyde [extracellular space] ⇌ Acetaldehyde [cytosol]

3. N-Acetyl-D-glucosamine transport via PEP:Pyr PTS, EC 2.7.1.69
   N-acetyl-D-glucosamine [extracellular space] + Phosphoenolpyruvate [cytosol] → N-acetyl-D-glucosamine 6-phosphate(2-) [cytosol] + Pyruvate [cytosol]
   Genes: SEVCU120_RS08425 and SEVCU120_RS01390 and unknown gene and SEVCU120_RS01390

4. R acetoin diffusion
   (R)-Acetoin [extracellular space] ⇌ (R)-Acetoin [cytosol]

5. acetate transporter
   Acetate [extracellular space] ⇌ Acetate [cytosol]

6. Adenosine Transport Cnt3
   Adenosine [extracellular space] + H+ [extracellular space] ⇌ Adenosine [cytosol] + H+ [cytosol]
   Genes: SEVCU120_RS04540

7. Adenosylcobalamin transport via ABC system
   Adenosylcobalamin [extracellular space] + ATP [cytosol] + H2O [cytosol] → Adenosylcobalamin [cytosol] + ADP [cytosol] + H+ [cytosol] + phosphate [cytosol]
   Genes: 904337.3.1813_55.peg

8. 2-oxoglutarate reversible transport via symport
   2-Oxoglutarate [extracellular space] + H+ [extracellular space] ⇌ 2-Oxoglutarate [cytosol] + H+ [cytosol]
   Genes: SEVCU120_RS06265

9. L-alanyl-L-aspartate transport via ABC system
   L-alanyl-L-aspartate [extracellular space] + ATP [cytosol] + H2O [cytosol] → ADP [cytosol] + L-alanyl-L-aspartate [cytosol] + H+ [cytosol] + phosphate [cytosol]
   Genes: SEVCU120_RS06155 or SEVCU120_RS06145 or SEVCU120_RS06150 or SEVCU120_RS06480 or SEVCU120_RS06160

10. L-alanyl-L-glutamine transport via ABC system
   L-alanyl-L-glutamine [extracellular space] + ATP [cytosol] + H2O [cytosol] → ADP [cytosol] + L-alanyl-L-glutamine [cytosol] + H+ [cytosol] + phosphate [cytosol]
   Genes: SEVCU120_RS06155 or SEVCU120_RS06145 or SEVCU120_RS06150 or SEVCU120_RS06480 or SEVCU120_RS06160

11. L-alanyl-L-glutamate transport via ABC system
   L-alanyl-L-glutamate [extracellular space] + ATP [cytosol] + H2O [cytosol] → ADP [cytosol] + L-alanyl-L-glutamate [cytosol] + H+ [cytosol] + phosphate [cytosol]
   Genes: SEVCU120_RS06155 or SEVCU120_RS06145 or SEVCU120_RS06150 or SEVCU120_RS06480 or SEVCU120_RS06160

12. L-alanylglycine transport via ABC system
   L-alanylglycine [extracellular space] + ATP [cytosol] + H2O [cytosol] → ADP [cytosol] + L-alanylglycine [cytosol] + H+ [cytosol] + phosphate [cytosol]
   Genes: SEVCU120_RS06155 or SEVCU120_RS06145 or SEVCU120_RS06150 or SEVCU120_RS06480 or SEVCU120_RS06160

13. L-alanyl-L-histidine transport via ABC system
   L-alanyl-L-histidine [extracellular space] + ATP [cytosol] + H2O [cytosol] → ADP [cytosol] + L-alanyl-L-histidine [cytosol] + H+ [cytosol] + phosphate [cytosol]
   Genes: SEVCU120_RS06155 or SEVCU120_RS06145 or SEVCU120_RS06150 or SEVCU120_RS06480 or SEVCU120_RS06160

14. L-alanyl-L-leucine transport via ABC system
   L-alanyl-L-leucine [extracellular space] + ATP [cytosol] + H2O [cytosol] → ADP [cytosol] + L-alanyl-L-leucine [cytosol] + H+ [cytosol] + phosphate [cytosol]
   Genes: SEVCU120_RS06155 or SEVCU120_RS06145 or SEVCU120_RS06150 or SEVCU120_RS06480 or SEVCU120_RS06160

15. Transport of Alanine via Pat4
   L-alanine [extracellular space] ⇌ L-alanine [cytosol]
   Genes: 904337.3.130.peg or 904337.3.2045.peg or 904337.3.2116.peg

16. L-alanyl-L-threonine transport via ABC system
   L-alanyl-L-threonine [extracellular space] + ATP [cytosol] + H2O [cytosol] → ADP [cytosol] + L-alanyl-L-threonine [cytosol] + H+ [cytosol] + phosphate [cytosol]
   Genes: SEVCU120_RS06155 or SEVCU120_RS06145 or SEVCU120_RS06150 or SEVCU120_RS06480 or SEVCU120_RS06160

17. L-alanine transport in via proton symport
   L-alanine [extracellular space] + H+ [extracellular space] → L-alanine [cytosol] + H+ [cytosol]
   Genes: SEVCU120_RS09650

18. arbutin transport via PEP:Pyr PTS
   Arbutin [extracellular space] + Phosphoenolpyruvate [cytosol] → Arbutin 6-phosphate [cytosol] + Pyruvate [cytosol]
   Genes: unknown genes and SEVCU120_RS08425

19. L-arabinose transport via ABC system, EC 3.6.3.17
   L-arabinose [extracellular space] + ATP [cytosol] + H2O [cytosol] → ADP [cytosol] + L-arabinose [cytosol] + H+ [cytosol] + phosphate [cytosol]
   Genes: SEVCU120_RS10660

20. arsenobetaine transport in via ABC system
   Arsenobetaine [extracellular space] + ATP [cytosol] + H2O [cytosol] → ADP [cytosol] + Arsenobetaine [cytosol] + H+ [cytosol] + phosphate [cytosol]
   Genes: SEVCU120_RS00540 and unknown genes

21. arsenobetaine transport in via proton symport
   Arsenobetaine [extracellular space] + H+ [extracellular space] ⇌ Arsenobetaine [cytosol] + H+ [cytosol]
   Genes: SEVCU120_RS09615 or SEVCU120_RS11750

22. arsenite transport via diffusion
   arsenite [extracellular space] ⇌ arsenite [cytosol]
   Genes: SEVCU120_RS05190 or SEVCU120_RS04295 or SEVCU120_RS04300

23. Arsenate transport via permease
   arsenate [extracellular space] ⇌ arsenate [cytosol]
   Genes: SEVCU120_RS05190 or SEVCU120_RS04295 or SEVCU120_RS04300

24. L-aspartate reversible transport via proton symport
   L-aspartate [extracellular space] + H+ [extracellular space] ⇌ L-aspartate [cytosol] + H+ [cytosol]
   Genes: SEVCU120_RS06970

25. Biotin transport via ABC system
   ATP [cytosol] + Biotin [extracellular space] + H2O [cytosol] → ADP [cytosol] + Biotin [cytosol] + H+ [cytosol] + phosphate [cytosol]
   Genes: 904337.3.1729_16.peg

26. Benzamide transport via proton symport
   Benzamide [extracellular space] + H+ [extracellular space] ⇌ Benzamide [cytosol] + H+ [cytosol]

27. beta-glucuronidase reaction product export Benzoate
   benzoate [cytosol] → benzoate [extracellular space]

28. Calcium transport via proton antiport, irreversible
   calcium(2+) [extracellular space] + H+ [cytosol] → calcium(2+) [cytosol] + H+ [extracellular space]

29. cadmium transport out via ABC system, EC 3.6.3.3, 3.6.3.46
   ATP [cytosol] + Cadmium [cytosol] + H2O [cytosol] → ADP [cytosol] + Cadmium [extracellular space] + H+ [cytosol] + phosphate [cytosol]
   Genes: SEVCU120_RS05265 or SEVCU120_RS05170

30. L-cysteinylglycine transport via ABC system
   ATP [cytosol] + L-cysteinylglycine [extracellular space] + H2O [cytosol] → ADP [cytosol] + L-cysteinylglycine [cytosol] + H+ [cytosol] + phosphate [cytosol]
   Genes: SEVCU120_RS06155 or SEVCU120_RS06145 or SEVCU120_RS06150 or SEVCU120_RS06480 or SEVCU120_RS06160

31. choline transport via ABC system
   ATP [cytosol] + Choline [extracellular space] + H2O [cytosol] → ADP [cytosol] + Choline [cytosol] + H+ [cytosol] + phosphate [cytosol]
   Genes: ((SEVCU120_RS06395 or SEVCU120_RS01940) and (SEVCU120_RS06410 or SEVCU120_RS01955) and (SEVCU120_RS06400 or SEVCU120_RS01945) and (SEVCU120_RS06405 or SEVCU120_RS01950)) or SEVCU120_RS00545

32. choline transport via proton symport, reversible
   Choline [extracellular space] + H+ [extracellular space] ⇌ Choline [cytosol] + H+ [cytosol]
   Genes: SEVCU120_RS11400

33. Choline ABC transport
   ATP [cytosol] + Choline sulfate [extracellular space] + H2O [cytosol] → ADP [cytosol] + Choline sulfate [cytosol] + H+ [cytosol] + phosphate [cytosol]
   Genes: (SEVCU120_RS06395 or SEVCU120_RS01940) and (SEVCU120_RS01955 or SEVCU120_RS06410) and (SEVCU120_RS01950 or SEVCU120_RS06405) and (SEVCU120_RS01945 or SEVCU120_RS06400)

34. CO2 Transporter via Diffusion
   CO2 [extracellular space] ⇌ CO2 [cytosol]

35. cobalt transport in/out via permease (no H+)
   Co2+ [cytosol] ⇌ Co2+ [extracellular space]
   Genes: SEVCU120_RS06940 or SEVCU120_RS06800

36. L-carnitine transport via ABC system
   ATP [cytosol] + L-Carnitine [extracellular space] + H2O [cytosol] → ADP [cytosol] + L-Carnitine [cytosol] + H+ [cytosol] + phosphate [cytosol]
   Genes: (SEVCU120_RS06400 or SEVCU120_RS01945) and (SEVCU120_RS06405 or SEVCU120_RS01950) and (SEVCU120_RS01955 or SEVCU120_RS06410) and (SEVCU120_RS01940 or SEVCU120_RS06395)

37. Crotono-betaine ABC transport
   ATP [cytosol] + crotonobetaine [extracellular space] + H2O [cytosol] → ADP [cytosol] + crotonobetaine [cytosol] + H+ [cytosol] + phosphate [cytosol]
   Genes: unknown genes and SEVCU120_RS00540

38. L-cysteine reversible transport via proton symport
   L-cysteine [extracellular space] + H+ [extracellular space] ⇌ L-cysteine [cytosol] + H+ [cytosol]

39. Cytidine Transport in via Proton Symport, Reversible
   Cytidine [extracellular space] + H+ [extracellular space] ⇌ Cytidine [cytosol] + H+ [cytosol]
   Genes: SEVCU120_RS04540

40. diacetyl transport out via proton antiport
   Diacetyl [cytosol] + H+ [extracellular space] → Diacetyl [extracellular space] + H+ [cytosol]

41. deoxyadenosine transport in via proton symport reversible
   2-deoxyadenosine [extracellular space] + H+ [extracellular space] ⇌ 2-deoxyadenosine [cytosol] + H+ [cytosol]
   Genes: unknown gene and SEVCU120_RS04540

42. D-Alanine Transport via Proton Symport
   D-alanine [extracellular space] + H+ [extracellular space] ⇌ D-alanine [cytosol] + H+ [cytosol]
   Genes: (SEVCU120_RS01890 or EQW00_RS02040 [WP_001830673.1] or WP_001830761.1 or SEVCU120_RS11230 or SEVCU120_RS01535) or SEVCU120_RS09650 or (unknown gene and (SEVCU120_RS11230 or WP_001830761.1 or EQW00_RS02040 [WP_001830673.1] or SEVCU120_RS01535 or SEVCU120_RS01890))

43. deoxycytidine transport in via proton symport reversible
   Deoxycytidine [extracellular space] + H+ [extracellular space] ⇌ Deoxycytidine [cytosol] + H+ [cytosol]
   Genes: SEVCU120_RS04540

44. Gemcitabine (2,2-difluorodeoxycytidine) Purine nucleoside ABC transporter
   ATP [cytosol] + Gemcitabine [extracellular space] + H2O [cytosol] → ADP [cytosol] + Gemcitabine [cytosol] + H+ [cytosol] + phosphate [cytosol]

45. 2,2-Difluorodeoxyuridine export
   2,2-Difluorodeoxyuridine [cytosol] → 2,2-Difluorodeoxyuridine [extracellular space]

46. deoxyguanosine transport in via proton symport
   Deoxyguanosine [extracellular space] + H+ [extracellular space] → Deoxyguanosine [cytosol] + H+ [cytosol]
   Genes: SEVCU120_RS04540

47. deoxyinosine transport in via proton symport
   Deoxyinosine [extracellular space] + H+ [extracellular space] → Deoxyinosine [cytosol] + H+ [cytosol]
   Genes: SEVCU120_RS04540

48. Deoxyribose transport via ABC system
   ATP [cytosol] + 2-deoxy-D-ribose [extracellular space] + H2O [cytosol] → ADP [cytosol] + 2-deoxy-D-ribose [cytosol] + H+ [cytosol] + phosphate [cytosol]
   Genes: SEVCU120_RS11120 and unknown genes

49. d_Serine transport via proton symport
   H+ [extracellular space] + D-serine [extracellular space] ⇌ H+ [cytosol] + D-serine [cytosol]
   Genes: SEVCU120_RS01890 or SEVCU120_RS01535 or EQW00_RS02040 [WP_001830673.1] or WP_001830761.1 or SEVCU120_RS11230

50. deoxyuridine transport in via proton symport
   Deoxyuridine [extracellular space] + H+ [extracellular space] → Deoxyuridine [cytosol] + H+ [cytosol]
   Genes: SEVCU120_RS04540

51. D-Lactate Transport via Proton Symport
   H+ [extracellular space] + D-lactate [extracellular space] ⇌ H+ [cytosol] + D-lactate [cytosol]

52. ethanol reversible transport via proton symport
   Ethanol [extracellular space] + H+ [extracellular space] ⇌ Ethanol [cytosol] + H+ [cytosol]

53. Fucose 1-phosphate transport via phosphate antiport
   L-Fucose 1-phosphate [extracellular space] + 2 phosphate [cytosol] ⇌ L-Fucose 1-phosphate [cytosol] + 2 phosphate [extracellular space]
   Genes: SEVCU120_RS11795

54. iron (II) transport via ABC system
   ATP [cytosol] + Fe2+ [extracellular space] + H2O [cytosol] → ADP [cytosol] + Fe2+ [cytosol] + H+ [cytosol] + phosphate [cytosol]
   Genes: SEVCU120_RS06540 or (feoB [WP_001832356.1] or SEVCU120_RS10995)

55. iron (III) transport via ABC system, EC 3.6.3.30
   ATP [cytosol] + Fe3+ [extracellular space] + H2O [cytosol] → ADP [cytosol] + Fe3+ [cytosol] + H+ [cytosol] + phosphate [cytosol]

56. Ferrichrome transport via ABC module
   ATP [cytosol] + Ferrichrome [extracellular space] + H2O [cytosol] → ADP [cytosol] + Ferrichrome [cytosol] + H+ [cytosol] + phosphate [cytosol]
   Genes: (SEVCU120_RS00615 and SEVCU120_RS00610 and (SEVCU120_RS00605 or SEVCU120_RS00600)) or (SEVCU120_RS03060 and SEVCU120_RS03065) or SEVCU120_RS03070

57. iron (III) dicitrate transport via ABC system
   ATP [cytosol] + 2 Citrate [extracellular space] + Fe3+ [extracellular space] + H2O [cytosol] → ADP [cytosol] + 2 Citrate [cytosol] + Fe3+ [cytosol] + H+ [cytosol] + phosphate [cytosol]
   Genes: SEVCU120_RS04080

58. formate transport in via proton symport
   Formate [extracellular space] + H+ [extracellular space] ⇌ Formate [cytosol] + H+ [cytosol]
   Genes: SEVCU120_RS01800

59. D-fructose transport via PEP:Pyr PTS
   D-Fructose [extracellular space] + Phosphoenolpyruvate [cytosol] → D-Fructose 1-phosphate [cytosol] + Pyruvate [cytosol]
   Genes: SEVCU120_RS08425 and unknown gene and SEVCU120_RS03670 and SEVCU120_RS03670 and SEVCU120_RS03670

60. Glucose-6-phosphate transport via phosphate antiport
   D-Glucose 6-phosphate [extracellular space] + 2 phosphate [cytosol] → D-Glucose 6-phosphate [cytosol] + 2 phosphate [extracellular space]
   Genes: SEVCU120_RS11795

61. Galactitol transport via PEP:Pyr PTS
   galactitol [extracellular space] + Phosphoenolpyruvate [cytosol] → Galactitol 1-phosphate [cytosol] + Pyruvate [cytosol]
   Genes: unknown gene and SEVCU120_RS08425 and unknown genes

62. D-glucosamine transport via PEP:Pyr PTS
   D-Glucosamine [extracellular space] + Phosphoenolpyruvate [cytosol] → D-Glucosamine 6-phosphate [cytosol] + Pyruvate [cytosol]
   Genes: SEVCU120_RS08425 and unknown gene

63. gbbtn[c] ABC transport
   ATP [cytosol] + gamma-butyrobetaine [extracellular space] + H2O [cytosol] → ADP [cytosol] + gamma-butyrobetaine [cytosol] + H+ [cytosol] + phosphate [cytosol]
   Genes: SEVCU120_RS00540 and unknown genes

64. Glycoaldehydye reversible transport
   glycolaldehyde [extracellular space] ⇌ glycolaldehyde [cytosol]

65. D-gluconate transport via proton symport, reversible
   D-gluconate [extracellular space] + H+ [extracellular space] ⇌ D-gluconate [cytosol] + H+ [cytosol]
   Genes: SEVCU120_RS02070

66. D-glucose transport via ABC system, EC 3.6.3.17
   ATP [cytosol] + D-glucose [extracellular space] + H2O [cytosol] → ADP [cytosol] + D-glucose [cytosol] + H+ [cytosol] + phosphate [cytosol]
   Genes: SEVCU120_RS10660

67. D-glucose transport via PEP:Pyr PTS
   D-glucose [extracellular space] + Phosphoenolpyruvate [cytosol] → D-Glucose 6-phosphate [cytosol] + Pyruvate [cytosol]
   Genes: ((SEVCU120_RS10630 or SEVCU120_RS11055) and SEVCU120_RS11055 and SEVCU120_RS11055) or ((SEVCU120_RS11055 or SEVCU120_RS10630) and unknown gene and SEVCU120_RS11055 and SEVCU120_RS11055 and SEVCU120_RS08425)

68. L-glutamine transport via ABC system, EC 3.6.3.21
   ATP [cytosol] + L-glutamine [extracellular space] + H2O [cytosol] → ADP [cytosol] + L-glutamine [cytosol] + H+ [cytosol] + phosphate [cytosol]
   Genes: 904337.3.2240_24.peg

69. L-glutamate transport via ABC system, EC 3.6.3.21
   ATP [cytosol] + L-glutamate [extracellular space] + H2O [cytosol] → ADP [cytosol] + L-glutamate [cytosol] + H+ [cytosol] + phosphate [cytosol]
   Genes: SEVCU120_RS00895

70. L-glutamate transport via proton symport, reversible
   L-glutamate [extracellular space] + H+ [extracellular space] ⇌ L-glutamate [cytosol] + H+ [cytosol]
   Genes: SEVCU120_RS06970

71. Glycyl-L-asparagine transport via ABC system
   ATP [cytosol] + Glycyl-L-asparagine [extracellular space] + H2O [cytosol] → ADP [cytosol] + Glycyl-L-asparagine [cytosol] + H+ [cytosol] + phosphate [cytosol]
   Genes: SEVCU120_RS06155 or SEVCU120_RS06145 or SEVCU120_RS06150 or SEVCU120_RS06480 or SEVCU120_RS06160

72. Glycyl-L-aspartate transport via ABC system
   ATP [cytosol] + Glycyl-L-aspartate [extracellular space] + H2O [cytosol] → ADP [cytosol] + Glycyl-L-aspartate [cytosol] + H+ [cytosol] + phosphate [cytosol]
   Genes: SEVCU120_RS06155 or SEVCU120_RS06145 or SEVCU120_RS06150 or SEVCU120_RS06480 or SEVCU120_RS06160

73. Glycine betaine transport via ABC system
   ATP [cytosol] + glycine betaine [extracellular space] + H2O [cytosol] → ADP [cytosol] + glycine betaine [cytosol] + H+ [cytosol] + phosphate [cytosol]
   Genes: unknown genes and SEVCU120_RS00540) or SEVCU120_RS00540

74. Glycine betaine transport via proton symport, reversible
   glycine betaine [extracellular space] + H+ [extracellular space] ⇌ glycine betaine [cytosol] + H+ [cytosol]
   Genes: SEVCU120_RS11750 or SEVCU120_RS09615

75. glycerol-3-phosphate transport in via proton symport irreversible
   Glycerol 3-phosphate [extracellular space] + H+ [extracellular space] → Glycerol 3-phosphate [cytosol] + H+ [cytosol]
   Genes: SEVCU120_RS02085 or WP_002456677.1

76. Gly-Cys ABC transporter
   ATP [cytosol] + Gly-Cys [extracellular space] + H2O [cytosol] → ADP [cytosol] + Gly-Cys [cytosol] + H+ [cytosol] + phosphate [cytosol]
   Genes: SEVCU120_RS06155 or SEVCU120_RS06145 or SEVCU120_RS06150 or SEVCU120_RS06480 or SEVCU120_RS06160

77. Glycerol Transport via Channel
   Glycerol [cytosol] ⇌ Glycerol [extracellular space]
   Genes: SEVCU120_RS09375

78. Glycyl-L-glutamine transport via ABC system
   ATP [cytosol] + Glycyl-L-glutamine [extracellular space] + H2O [cytosol] → ADP [cytosol] + Glycyl-L-glutamine [cytosol] + H+ [cytosol] + phosphate [cytosol]
   Genes: SEVCU120_RS06155 or SEVCU120_RS06145 or SEVCU120_RS06150 or SEVCU120_RS06480 or SEVCU120_RS06160

79. Glycyl-L-glutamate transport via ABC system
   ATP [cytosol] + Glycyl-L-glutamate [extracellular space] + H2O [cytosol] → ADP [cytosol] + Glycyl-L-glutamate [cytosol] + H+ [cytosol] + phosphate [cytosol]
   Genes: SEVCU120_RS06155 or SEVCU120_RS06145 or SEVCU120_RS06150 or SEVCU120_RS06480 or SEVCU120_RS06160

80. Transport of Glycylleucine by the Apical Pept1 Amino Acid Transporters
   Glycylleucine [extracellular space] + H+ [extracellular space] → Glycylleucine [cytosol] + H+ [cytosol]
   Genes: SEVCU120_RS06155 or SEVCU120_RS06145 or SEVCU120_RS06150 or SEVCU120_RS06480 or SEVCU120_RS06160

81. Glycyl-L-methionine transport via ABC system
   ATP [cytosol] + Glycyl-L-methionine [extracellular space] + H2O [cytosol] → ADP [cytosol] + Glycyl-L-methionine [cytosol] + H+ [cytosol] + phosphate [cytosol]
   Genes: SEVCU120_RS06155 or SEVCU120_RS06145 or SEVCU120_RS06150 or SEVCU120_RS06480 or SEVCU120_RS06160

82. Glycyl-L-phenylalanine transport via ABC system
   ATP [cytosol] + Glycylphenylalanine [extracellular space] + H2O [cytosol] → ADP [cytosol] + Glycylphenylalanine [cytosol] + H+ [cytosol] + phosphate [cytosol]
   Genes: SEVCU120_RS06155 or SEVCU120_RS06145 or SEVCU120_RS06150 or SEVCU120_RS06480 or SEVCU120_RS06160

83. Glycyl-L-proline transport via ABC system
   ATP [cytosol] + Glycylproline [extracellular space] + H2O [cytosol] → ADP [cytosol] + Glycylproline [cytosol] + H+ [cytosol] + phosphate [cytosol]
   Genes: SEVCU120_RS06155 or SEVCU120_RS06145 or SEVCU120_RS06150 or SEVCU120_RS06480 or SEVCU120_RS06160

84. Glycyl-L-tyrosine transport via ABC system
   ATP [cytosol] + Glycyl-L-tyrosine [extracellular space] + H2O [cytosol] → ADP [cytosol] + Glycyl-L-tyrosine [cytosol] + H+ [cytosol] + phosphate [cytosol]
   Genes: SEVCU120_RS06155 or SEVCU120_RS06145 or SEVCU120_RS06150 or SEVCU120_RS06480 or SEVCU120_RS06160

85. Glycine Reversible Transport via Proton Symport
   Glycine [extracellular space] + H+ [extracellular space] ⇌ Glycine [cytosol] + H+ [cytosol]
   Genes: 904337.3.130_7.peg or 904337.3.2045_7.peg or 904337.3.2116_7.peg

86. H2O Transport via Diffusion
   H2O [extracellular space] ⇌ H2O [cytosol]

87. Heme transport via ABC system, EC 3.6.3.41
   ATP [cytosol] + H2O [cytosol] + Protoheme [extracellular space] → ADP [cytosol] + H+ [cytosol] + Protoheme [cytosol] + phosphate [cytosol]
   Genes: SEVCU120_RS03060 and SEVCU120_RS03070 and SEVCU120_RS03065

88. Mercury (Hg+2) ABC transporter
   ATP [cytosol] + H2O [cytosol] + Hg2+ [cytosol] → ADP [cytosol] + H+ [cytosol] + Hg2+ [extracellular space] + phosphate [cytosol]
   Genes: SEVCU120_RS05170 or SEVCU120_RS05265

89. Transport of L-Histidine by Y+ Transporter
   L-histidine [cytosol] ⇌ L-histidine [extracellular space]
   Genes: 904337.3.1270_16.peg

90. Hydroxymethylpyrimidine transport via ABC
   4-Amino-5-hydroxymethyl-2-methylpyrimidine [extracellular space] + ATP [cytosol] + H2O [cytosol] → 4-Amino-5-hydroxymethyl-2-methylpyrimidine [cytosol] + ADP [cytosol] + H+ [cytosol] + phosphate [cytosol]
   Genes: 904337.3.714_29.peg or 904337.3.715_28.peg

91. L-isoleucine reversible transport via proton symport
   H+ [extracellular space] + L-isoleucine [extracellular space] ⇌ H+ [cytosol] + L-isoleucine [cytosol]
   Genes: SEVCU120_RS10740 or SEVCU120_RS06435 or SEVCU120_RS03905

92. Transport of L-Isoleucine  via Sodium Symport
   L-isoleucine [extracellular space] + Sodium [extracellular space] → L-isoleucine [cytosol] + Sodium [cytosol]
   Genes: 904337.3.1112_27.peg or 904337.3.232_27.peg

93. Indole-3-pyruvate decarboxylase, EC 4.1.1.43, 4.1.1.74
   H+ + Indolepyruvate ⇌ CO2 + indol-3-ylacetaldehyde  (cytosol)
   Genes: SEVCU120_RS11580

94. Inosine Transport in via Proton Symport, Reversible
   H+ [extracellular space] + Inosine [extracellular space] ⇌ H+ [cytosol] + Inosine [cytosol]
   Genes: SEVCU120_RS04540

95. Lactose transport via PEP:Pyr PTS, EC 2.8.3.1
   Lactose [extracellular space] + Phosphoenolpyruvate [cytosol] → Lactose 6-phosphate [cytosol] + Pyruvate [cytosol]
   Genes: SEVCU120_RS03135 or SEVCU120_RS03140 or SEVCU120_RS03135

96. L-leucine reversible transport via proton symport
   H+ [extracellular space] + L-leucine [extracellular space] ⇌ H+ [cytosol] + L-leucine [cytosol]
   Genes: SEVCU120_RS03905 or SEVCU120_RS06435 or SEVCU120_RS10740

97. Transport of L-Leucine via Sodium Symport
   L-leucine [extracellular space] + Sodium [extracellular space] → L-leucine [cytosol] + Sodium [cytosol]
   Genes: 904337.3.1112_27.peg or 904337.3.232_27.peg

98. L-lysine transport out via proton antiport (cytoplasm to extracellular)
   H+ [extracellular space] + L-lysine [cytosol] → H+ [cytosol] + L-lysine [extracellular space]
   Genes: SEVCU120_RS08205

99. L-Lactate Reversible Transport via Proton Symport
   H+ [extracellular space] + L-lactate [extracellular space] ⇌ H+ [cytosol] + L-lactate [cytosol]
   Genes: EQW00_RS02930 [WP_001831564.1] or SEVCU120_RS06890

100. na1[c]/malate symporter
   L-malate [extracellular space] + Sodium [extracellular space] ⇌ L-malate [cytosol] + Sodium [cytosol]
   Genes: SEVCU120_RS06265

101. L-malate reversible transport via proton symport
   H+ [extracellular space] + L-malate [extracellular space] ⇌ H+ [cytosol] + L-malate [cytosol]
   Genes: SEVCU120_RS06265

102. maltose transport via ABC system, EC 3.6.3.19
   ATP [cytosol] + H2O [cytosol] + Maltose [extracellular space] → ADP [cytosol] + H+ [cytosol] + Maltose [cytosol] + phosphate [cytosol]
   Genes: SEVCU120_RS10660

103. maltose transport via PEP:Pyr PTS
   Maltose [extracellular space] + Phosphoenolpyruvate [cytosol] → Maltose 6-phosphate [cytosol] + Pyruvate [cytosol]
   Genes: unknown gene and SEVCU120_RS08425 and unknown genes

104. Mannose-6-phosphate transport via phosphate antiport
   D-Mannose 6-phosphate [extracellular space] + 2 phosphate [cytosol] → D-Mannose 6-phosphate [cytosol] + 2 phosphate [extracellular space]
   Genes: SEVCU120_RS11795

105. mannose transport via ABC transporter
   ATP [cytosol] + H2O [cytosol] + D-Mannose [extracellular space] → ADP [cytosol] + H+ [cytosol] + D-Mannose [cytosol] + phosphate [cytosol]

106. D-mannose transport via PEP:Pyr PTS
   D-Mannose [extracellular space] + Phosphoenolpyruvate [cytosol] → D-Mannose 6-phosphate [cytosol] + Pyruvate [cytosol]
   Genes: SEVCU120_RS08425 and SEVCU120_RS07165 and SEVCU120_RS07165 and unknown gene and SEVCU120_RS07165

107. L-methionyl-L-alanine transport via ABC system
   ATP [cytosol] + H2O [cytosol] + L-methionyl-L-alanine [extracellular space] → ADP [cytosol] + H+ [cytosol] + L-methionyl-L-alanine [cytosol] + phosphate [cytosol]
   Genes: SEVCU120_RS06155 or SEVCU120_RS06145 or SEVCU120_RS06150 or SEVCU120_RS06480 or SEVCU120_RS06160

108. D-methionine transport via ABC system
   ATP [cytosol] + H2O [cytosol] + D-Methionine [extracellular space] → ADP [cytosol] + H+ [cytosol] + D-Methionine [cytosol] + phosphate [cytosol]
   Genes: (SEVCU120_RS05790 or SEVCU120_RS00430) and (SEVCU120_RS05795 or EQW00_RS09615 [WP_002438990.1] or SEVCU120_RS00435 or gmpC [WP_002456836.1]) and unknown gene

109. L-methionine S-oxide transport via ABC system
   ATP [cytosol] + H2O [cytosol] + L-Methionine Sulfoxide [extracellular space] → ADP [cytosol] + H+ [cytosol] + L-Methionine Sulfoxide [cytosol] + phosphate [cytosol]
   Genes: (SEVCU120_RS00435 or EQW00_RS09615 [WP_002438990.1] or SEVCU120_RS05795 or gmpC [WP_002456836.1]) and unknown gene and (SEVCU120_RS00430 or SEVCU120_RS05790)

110. L-methionine R-oxide transport via ABC system
   ATP [cytosol] + H2O [cytosol] + L-methionine-R-sulfoxide [extracellular space] → ADP [cytosol] + H+ [cytosol] + L-methionine-R-sulfoxide [cytosol] + phosphate [cytosol]
   Genes: (SEVCU120_RS00430 or SEVCU120_RS05790) and unknown gene and (gmpC [WP_002456836.1] or EQW00_RS09615 [WP_002438990.1] or SEVCU120_RS00435 or SEVCU120_RS05795)

111. L-methionine transport via ABC system
   ATP [cytosol] + H2O [cytosol] + L-methionine [extracellular space] → ADP [cytosol] + H+ [cytosol] + L-methionine [cytosol] + phosphate [cytosol]
   Genes: 904337.3.1245_24.peg or 904337.3.1246_23.peg

112. L-methionine reversible transport via proton symport
   H+ [extracellular space] + L-methionine [extracellular space] ⇌ H+ [cytosol] + L-methionine [cytosol]
   Genes: 904337.3.1060.peg

113. Menaquinone Secretion/ Uptake (Menaquinone 8)
   Menaquinone 8 [cytosol] ⇌ Menaquinone 8 [extracellular space]

114. mannitol transport via PEP:Pyr PTS
   D-Mannitol [extracellular space] + Phosphoenolpyruvate [cytosol] → D-Mannitol 1-phosphate [cytosol] + Pyruvate [cytosol]
   Genes: unknown genes and SEVCU120_RS08425 and unknown gene

115. manganese transport via ABC system, EC 3.6.3.35
   ATP [cytosol] + H2O [cytosol] + Mn2+ [extracellular space] → ADP [cytosol] + H+ [cytosol] + Mn2+ [cytosol] + phosphate [cytosol]
   Genes: unknown gene and SEVCU120_RS03980 and SEVCU120_RS03985 and SEVCU120_RS03975

116. manganese transport in via proton symport
   H+ [extracellular space] + Mn2+ [extracellular space] → H+ [cytosol] + Mn2+ [cytosol]
   Genes: SEVCU120_RS08530

117. Menaquinone 7 secretion
   Menaquinone 7 [cytosol] → Menaquinone 7 [extracellular space]

118. Nicotinic acid transport by proton symport reversible
   H+ [cytosol] + Nicotinate [cytosol] ⇌ H+ [extracellular space] + Nicotinate [extracellular space]

119. sodium transport out via proton antiport
   H+ [extracellular space] + Sodium [cytosol] → H+ [cytosol] + Sodium [extracellular space]
   Genes: SEVCU120_RS02165 or (SEVCU120_RS08045 or SEVCU120_RS03990) or ((SEVCU120_RS08045 or SEVCU120_RS03990) and (WP_002486296.1 or SEVCU120_RS04565))

120. Transport of Ammonium ion, EC 3.2.1.18
   Ammonium [extracellular space] ⇌ Ammonium [cytosol]

121. nitrate transport in via nitrite antiport
   Nitrite [cytosol] + Nitrate [extracellular space] → Nitrite [extracellular space] + Nitrate [cytosol]
   Genes: 904337.3.1000_9.peg

122. O2 transport in via diffusion
   O2 [extracellular space] → O2 [cytosol]

123. Oxalate secretion by diffusion
   oxalate(2-) [cytosol] → oxalate(2-) [extracellular space]

124. Lead (Pb+2) ABC transporter
   ATP [cytosol] + H2O [cytosol] + Lead [cytosol] → ADP [cytosol] + H+ [cytosol] + Lead [extracellular space] + phosphate [cytosol]
   Genes: SEVCU120_RS05265 or SEVCU120_RS05170

125. pimelate transport via diffusion, reversible
   Pimelate [extracellular space] ⇌ Pimelate [cytosol]

126. phosphate transport via ABC system, EC 3.6.3.27
   ATP [cytosol] + H2O [cytosol] + phosphate [extracellular space] → ADP [cytosol] + H+ [cytosol] + 2 phosphate [cytosol]
   Genes: SEVCU120_RS10840 and SEVCU120_RS10845 and SEVCU120_RS10830 and SEVCU120_RS10835

127. Transport of Orthophosphate, EC 3.2.1.18
   H+ [extracellular space] + phosphate [extracellular space] ⇌ H+ [cytosol] + phosphate [cytosol]
   Genes: SEVCU120_RS03860

128. Pantothenate sodium symporter
   Sodium [extracellular space] + (R)-Pantothenate [extracellular space] → Sodium [cytosol] + (R)-Pantothenate [cytosol]
   Genes: 904337.3.1459_1.peg

129. Diphosphate export via proton symport
   H+ [cytosol] + Diphosphate [cytosol] → H+ [extracellular space] + Diphosphate [extracellular space]
   Genes: SEVCU120_RS03860

130. proline transporter
   Sodium [extracellular space] + L-proline [extracellular space] ⇌ Sodium [cytosol] + L-proline [cytosol]
   Genes: SEVCU120_RS04780

131. Putrescine-ABC transport, EC 3.6.3.31
   ATP [cytosol] + H2O [cytosol] + Putrescine [extracellular space] → ADP [cytosol] + H+ [cytosol] + phosphate [cytosol] + Putrescine [cytosol]
   Genes: SEVCU120_RS08510 and SEVCU120_RS08500 and SEVCU120_RS08505 and unknown gene and SEVCU120_RS08515 and unknown genes

132. Pyridoxal transport via ECF transporter
   ATP [cytosol] + H2O [cytosol] + Pyridoxal [extracellular space] → ADP [cytosol] + H+ [cytosol] + phosphate [cytosol] + Pyridoxal [cytosol]

133. riboflavin transport in via proton symport reversible
   H+ [extracellular space] + Riboflavin [extracellular space] ⇌ H+ [cytosol] + Riboflavin [cytosol]
   Genes: SEVCU120_RS10360

134. salicin transport via PEP:Pyr PTS
   Phosphoenolpyruvate [cytosol] + Salicin [extracellular space] → Pyruvate [cytosol] + Salicin 6-phosphate [cytosol]
   Genes: unknown genes and SEVCU120_RS08425 and unknown genes

135. D sorbitol transport via PEPPyr PTS
   Phosphoenolpyruvate [cytosol] + D-glucitol [extracellular space] → Pyruvate [cytosol] + D-Sorbitol 6-phosphate [cytosol]
   Genes: unknown genes and SEVCU120_RS08425

136. L-serine reversible transport via proton symport
   H+ [extracellular space] + L-serine [extracellular space] ⇌ H+ [cytosol] + L-serine [cytosol]
   Genes: SEVCU120_RS01890 or SEVCU120_RS01535 or SEVCU120_RS11230 or EQW00_RS02040 [WP_001830673.1] or WP_001830761.1

137. Siroheme transport via ABC system
   ATP [cytosol] + H2O [cytosol] + Siroheme [extracellular space] → ADP [cytosol] + H+ [cytosol] + phosphate [cytosol] + Siroheme [cytosol]

138. sulfate transport in via proton symport
   H+ [extracellular space] + sulfate [extracellular space] ⇌ H+ [cytosol] + sulfate [cytosol]

139. spermidine transport via ABC system, EC 3.6.3.31
   ATP [cytosol] + H2O [cytosol] + Spermidine [extracellular space] → ADP [cytosol] + H+ [cytosol] + phosphate [cytosol] + Spermidine [cytosol]
   Genes: SEVCU120_RS08500 and SEVCU120_RS08510 and unknown genes and SEVCU120_RS08515 and SEVCU120_RS08505 and unknown gene

140. succinate transport via proton symport
   H+ [extracellular space] + Succinate [extracellular space] ⇌ H+ [cytosol] + Succinate [cytosol]

141. sucrose transport via PEP:Pyr PTS, EC 2.7.1.69
   Phosphoenolpyruvate [cytosol] + Sucrose [extracellular space] → Pyruvate [cytosol] + Sucrose 6-phosphate [cytosol]
   Genes: SEVCU120_RS08425 and SEVCU120_RS06945 and unknown gene and SEVCU120_RS06945

142. Thymidine Transport in via Proton Symport Reversible
   H+ [extracellular space] + Thymidine [extracellular space] ⇌ H+ [cytosol] + Thymidine [cytosol]
   Genes: SEVCU120_RS04540

143. thiamine transport via ABC system
   ATP [cytosol] + H2O [cytosol] + Thiamin [extracellular space] → ADP [cytosol] + H+ [cytosol] + phosphate [cytosol] + Thiamin [cytosol]
   Genes: 904337.3.1146_23.peg

144. L-threonine reversible transport via proton symport
   H+ [extracellular space] + L-threonine [extracellular space] ⇌ H+ [cytosol] + L-threonine [cytosol]

145. trehalose transport via PEP:Pyr PTS, EC 2.7.1.69
   Phosphoenolpyruvate [cytosol] + Trehalose [extracellular space] → Pyruvate [cytosol] + alpha,alpha-Trehalose 6-phosphate [cytosol]
   Genes: unknown genes and SEVCU120_RS08425

146. uracil transport in via proton symport
   H+ [extracellular space] + uracil [extracellular space] → H+ [cytosol] + uracil [cytosol]
   Genes: SEVCU120_RS08880 or EQW00_RS08245 [WP_001830174.1]

147. Urea Transport via Facilitate Diffusion
   Urea [extracellular space] ⇌ Urea [cytosol]
   Genes: SEVCU120_RS03500

148. Uridine Transport in via Proton Symport Reversible
   H+ [extracellular space] + Uridine [extracellular space] ⇌ H+ [cytosol] + Uridine [cytosol]
   Genes: SEVCU120_RS04540

149. L-valine reversible transport via proton symport
   H+ [extracellular space] + L-valine [extracellular space] ⇌ H+ [cytosol] + L-valine [cytosol]
   Genes: SEVCU120_RS03905 or SEVCU120_RS06435 or SEVCU120_RS10740

150. L-Valine Transport in via Sodium Symport
   Sodium [extracellular space] + L-valine [extracellular space] → Sodium [cytosol] + L-valine [cytosol]
   Genes: 904337.3.1112_27.peg or 904337.3.232_27.peg

151. xanthine transport in via proton symport
   H+ [extracellular space] + Xanthine [extracellular space] → H+ [cytosol] + Xanthine [cytosol]
   Genes: 904337.3.2345.peg

152. zinc transport via ABC system, EC 3.6.3.5
   ATP [cytosol] + H2O [cytosol] + Zinc [extracellular space] → ADP [cytosol] + H+ [cytosol] + phosphate [cytosol] + Zinc [cytosol]
   Genes: (SEVCU120_RS02180 or SEVCU120_RS06530) and SEVCU120_RS10055 and SEVCU120_RS10050

153. Major Facilitator (Mfs) Tcdb:2.A.18.6.3
   L-glutamate [extracellular space] + Sodium [extracellular space] → L-glutamate [cytosol] + Sodium [cytosol]
   Genes: SEVCU120_RS06790 or gltS [WP_001831403.1]

154. Y+Lat2 Utilized Transport
   L-arginine [extracellular space] + Ornithine [cytosol] ⇌ L-arginine [cytosol] + Ornithine [extracellular space]
   Genes: 904337.3.1122.peg or 904337.3.1155.peg or 904337.3.51.peg

155. Major Facilitator(MFS) TCDB:2.A.1.14.6
   Chloride [extracellular space] ⇌ Chloride [cytosol]

156. Copper transport via ABC system, EC 3.6.3.4
   ATP [cytosol] + Cu2+ [extracellular space] + H2O [cytosol] → ADP [cytosol] + Cu2+ [cytosol] + H+ [cytosol] + phosphate [cytosol]
   Genes: SEVCU120_RS10970 or WP_001063928.1 or SEVCU120_RS05170 or SEVCU120_RS05265

157. Copper export via ATPase, EC 3.6.3, 3.6.3.4
   ATP [cytosol] + Cu2+ [cytosol] + H2O [cytosol] → ADP [cytosol] + Cu2+ [extracellular space] + H+ [cytosol] + phosphate [cytosol]
   Genes: SEVCU120_RS05170 or SEVCU120_RS05265 or WP_001063928.1 or SEVCU120_RS10970

158. Folate Transport by ABCa11
   ATP [cytosol] + Folate [cytosol] + H2O [cytosol] → ADP [cytosol] + Folate [extracellular space] + H+ [cytosol] + phosphate [cytosol]
   Genes: 904337.3.1787_27.peg or 904337.3.1788_27.peg or 904337.3.1789_26.peg

159. Folate transport via ECF transporter
   ATP [cytosol] + Folate [extracellular space] + H2O [cytosol] → ADP [cytosol] + Folate [cytosol] + H+ [cytosol] + phosphate [cytosol]

160. potassium transport via uniport reversible (facilitated diffusion)
   potassium [extracellular space] ⇌ potassium [cytosol]

161. potassium proton antiporter irreversible
   H+ [extracellular space] + potassium [cytosol] → H+ [cytosol] + potassium [extracellular space]
   Genes: SEVCU120_RS08445

162. ammonium transport out via K+ antiport
   potassium [cytosol] + Ammonium [extracellular space] → potassium [extracellular space] + Ammonium [cytosol]
   Genes: SEVCU120_RS04990

163. magnesium transport via ABC system, EC 3.6.3.2
   ATP [cytosol] + H2O [cytosol] + magnesium [extracellular space] → ADP [cytosol] + H+ [cytosol] + magnesium [cytosol] + phosphate [cytosol]

164. magnesium transport in/out via permease (no H+)
   magnesium [cytosol] ⇌ magnesium [extracellular space]
   Genes: WP_001829287.1 or (SEVCU120_RS06800 or SEVCU120_RS06940)

165. D-ribose transport out via ABC system
   ATP [cytosol] + H2O [cytosol] + D-ribose [cytosol] → ADP [cytosol] + H+ [cytosol] + phosphate [cytosol] + D-ribose [extracellular space]
   Genes: SEVCU120_RS11120 and unknown genes

166. D-ribose transport via ABC system, EC 3.6.3.17
   ATP [cytosol] + H2O [cytosol] + D-ribose [extracellular space] → ADP [cytosol] + H+ [cytosol] + phosphate [cytosol] + D-ribose [cytosol]
   Genes: unknown genes and SEVCU120_RS11120) or SEVCU120_RS11115

Genes: SEVCU120_RS08425, SEVCU120_RS01390, SEVCU120_RS04540, 904337.3.1813_55.peg, SEVCU120_RS06265, SEVCU120_RS06155, SEVCU120_RS06145, SEVCU120_RS06150, SEVCU120_RS06480, SEVCU120_RS06160, 904337.3.130.peg, 904337.3.2045.peg, 904337.3.2116.peg, SEVCU120_RS09650, SEVCU120_RS10660, SEVCU120_RS00540, SEVCU120_RS09615, SEVCU120_RS11750, SEVCU120_RS05190, SEVCU120_RS04295, SEVCU120_RS04300, SEVCU120_RS06970, 904337.3.1729_16.peg, SEVCU120_RS05265, SEVCU120_RS05170, SEVCU120_RS06395, SEVCU120_RS01940, SEVCU120_RS06410, SEVCU120_RS01955, SEVCU120_RS06400, SEVCU120_RS01945, SEVCU120_RS06405, SEVCU120_RS01950, SEVCU120_RS00545, SEVCU120_RS11400, SEVCU120_RS06940, SEVCU120_RS06800, SEVCU120_RS10970, WP_001063928.1, SEVCU120_RS01890, EQW00_RS02040, WP_001830761.1, SEVCU120_RS11230, SEVCU120_RS01535, SEVCU120_RS11120, SEVCU120_RS11795, SEVCU120_RS06540, feoB, SEVCU120_RS10995, SEVCU120_RS00615, SEVCU120_RS00610, SEVCU120_RS00605, SEVCU120_RS00600, SEVCU120_RS03060, SEVCU120_RS03065, SEVCU120_RS03070, SEVCU120_RS04080, 904337.3.1787_27.peg, 904337.3.1788_27.peg, 904337.3.1789_26.peg, SEVCU120_RS01800, SEVCU120_RS03670, SEVCU120_RS02070, SEVCU120_RS10630, SEVCU120_RS11055, 904337.3.2240_24.peg, SEVCU120_RS00895, SEVCU120_RS02085, WP_002456677.1, SEVCU120_RS09375, 904337.3.130_7.peg, 904337.3.2045_7.peg, 904337.3.2116_7.peg, 904337.3.1270_16.peg, 904337.3.714_29.peg, 904337.3.715_28.peg, SEVCU120_RS10740, SEVCU120_RS06435, SEVCU120_RS03905, 904337.3.1112_27.peg, 904337.3.232_27.peg, SEVCU120_RS11580, SEVCU120_RS08445, SEVCU120_RS03135, SEVCU120_RS03140, SEVCU120_RS08205, EQW00_RS02930, SEVCU120_RS06890, SEVCU120_RS07165, SEVCU120_RS05790, SEVCU120_RS00430, SEVCU120_RS05795, EQW00_RS09615, SEVCU120_RS00435, gmpC, 904337.3.1245_24.peg, 904337.3.1246_23.peg, 904337.3.1060.peg, WP_001829287.1, SEVCU120_RS03980, SEVCU120_RS03985, SEVCU120_RS03975, SEVCU120_RS08530, SEVCU120_RS02165, SEVCU120_RS08045, SEVCU120_RS03990, WP_002486296.1, SEVCU120_RS04565, SEVCU120_RS04990, 904337.3.1000_9.peg, SEVCU120_RS10840, SEVCU120_RS10845, SEVCU120_RS10830, SEVCU120_RS10835, SEVCU120_RS03860, 904337.3.1459_1.peg, SEVCU120_RS04780, SEVCU120_RS08510, SEVCU120_RS08500, SEVCU120_RS08505, SEVCU120_RS08515, SEVCU120_RS10360, SEVCU120_RS11115, SEVCU120_RS06945, 904337.3.1146_23.peg, SEVCU120_RS08880, EQW00_RS08245, SEVCU120_RS03500, 904337.3.2345.peg, SEVCU120_RS02180, SEVCU120_RS06530, SEVCU120_RS10055, SEVCU120_RS10050, SEVCU120_RS06790, gltS, 904337.3.1122.peg, 904337.3.1155.peg, 904337.3.51.peg